A KEGG organism pathway
Organism: Cellulophaga lytica DSM 7489 (Prokaryotes > Bacteria > Bacteroidota > Cellulophaga)
Genes are placed on KEGG's reference pathway by orthology. The organism may not use every step.

## Reaction sequence 1 (genes listed for only part of it)
1) Acetyl-CoA => Pyruvate. Reaction R01196 or R10866. No gene is listed for this step.
2) Pyruvate => Phosphoenolpyruvate. Reaction R00199 or R00206. No gene is listed for this step.
3) Phosphoenolpyruvate => Oxaloacetate. Reaction R00345. No gene is listed for this step.
Alternative to steps 2-3: Pyruvate => Oxaloacetate. ATP + Pyruvate + HCO3- <=> ADP + Orthophosphate + Oxaloacetate (R00344, EC 6.4.1.1). Catalysed by pyruvate carboxylase: Celly_0558.
4) Oxaloacetate => (S)-Malate. (S)-Malate + NAD+ <=> Oxaloacetate + NADH + H+ (R00342, EC 1.1.1.37). Catalysed by malate dehydrogenase: Celly_2294.
5) (S)-Malate <=> Fumarate. (S)-Malate <=> Fumarate + H2O (R01082, EC 4.2.1.2). Catalysed by fumarate hydratase, class II: Celly_2707.
6) Fumarate <=> Succinate. Quinone + Succinate <=> Hydroquinone + Fumarate (R02164, EC 1.3.5.1). Catalysed by succinate dehydrogenase flavoprotein subunit: Celly_1407; succinate dehydrogenase iron-sulfur subunit: Celly_1408; succinate dehydrogenase cytochrome b subunit: Celly_1406.
7) Succinate => Succinyl-CoA. ATP + Succinate + CoA <=> ADP + Orthophosphate + Succinyl-CoA (R00405, EC 6.2.1.5). Catalysed by succinyl-CoA synthetase alpha subunit: Celly_2964; succinyl-CoA synthetase beta subunit: Celly_0104.
8) Succinyl-CoA => 2-Oxoglutarate. Reaction R01197. No gene is listed for this step.
9) 2-Oxoglutarate => Isocitrate. Isocitrate + NADP+ <=> 2-Oxoglutarate + CO2 + NADPH + H+ (R00267, EC 1.1.1.42). Catalysed by isocitrate dehydrogenase: Celly_0015.
10) Isocitrate => cis-Aconitate. Isocitrate <=> cis-Aconitate + H2O (R01900, EC 4.2.1.3). Catalysed by aconitate hydratase A / 2-methylisocitrate dehydratase: Celly_0466.
11) cis-Aconitate => Citrate. Citrate <=> cis-Aconitate + H2O (R01325, EC 4.2.1.3). Catalysed by aconitate hydratase A / 2-methylisocitrate dehydratase: Celly_0466.
12) Citrate => (3S)-Citryl-CoA. Reaction R01322. No gene is listed for this step.
13) (3S)-Citryl-CoA => Oxaloacetate + Acetyl-CoA. Reaction R00354. No gene is listed for this step.

## Further reactions
Acetyl-CoA => Malonyl-CoA. ATP + Acetyl-CoA + HCO3- <=> ADP + Orthophosphate + Malonyl-CoA (R00742, EC 6.4.1.2). Catalysed by acetyl-CoA carboxylase, biotin carboxylase subunit: Celly_1266; acetyl-CoA carboxylase carboxyl transferase subunit alpha: Celly_2398; acetyl-CoA carboxylase carboxyl transferase subunit beta: Celly_0651; acetyl-CoA carboxylase biotin carboxyl carrier protein: Celly_1267.
(S)-Methylmalonyl-CoA => (R)-Methylmalonyl-CoA. (R)-Methylmalonyl-CoA <=> (S)-Methylmalonyl-CoA (R02765, EC 5.1.99.1). Catalysed by methylmalonyl-CoA/ethylmalonyl-CoA epimerase: Celly_1290.
(R)-Methylmalonyl-CoA <=> Succinyl-CoA (R00833, EC 5.4.99.2). Catalysed by methylmalonyl-CoA mutase: Celly_0245, Celly_0246.
Acetoacetyl-CoA => Acetyl-CoA. 2 Acetyl-CoA <=> CoA + Acetoacetyl-CoA (R00238, EC 2.3.1.9). Catalysed by acetyl-CoA C-acetyltransferase: Celly_2417.
10-Formyltetrahydrofolate => 5,10-Methenyltetrahydrofolate. 5,10-Methenyltetrahydrofolate + H2O <=> 10-Formyltetrahydrofolate + H+ (R01655, EC 3.5.4.9). Catalysed by methylenetetrahydrofolate dehydrogenase (NADP+) / methenyltetrahydrofolate cyclohydrolase: Celly_2186.
5,10-Methenyltetrahydrofolate => 5,10-Methylenetetrahydrofolate. 5,10-Methylenetetrahydrofolate + NADP+ <=> 5,10-Methenyltetrahydrofolate + NADPH (R01220, EC 1.5.1.5). Catalysed by methylenetetrahydrofolate dehydrogenase (NADP+) / methenyltetrahydrofolate cyclohydrolase: Celly_2186.
5,10-Methylenetetrahydrofolate => 5-Methyltetrahydrofolate. 5-Methyltetrahydrofolate + NAD+ <=> 5,10-Methylenetetrahydrofolate + NADH + H+ (R07168, EC 1.5.1.54). Catalysed by methylenetetrahydrofolate reductase (NADH): Celly_1978.
Acetate => Acetyl-CoA. ATP + Acetate + CoA <=> AMP + Diphosphate + Acetyl-CoA (R00235, EC 6.2.1.1). Catalysed by acetyl-CoA synthetase: Celly_1908.

This pathway is Carbon fixation pathways in prokaryotes - Cellulophaga lytica DSM 7489.
KEGG pathway cly00720
Class: Metabolism > Energy metabolism
